Transport, Inner Membrane in an organism or community that the file does not name (part 3 of 3)
Subsystem of SRR9219851.asm1 (Gibbons-Lab/2021_microbiome_course_data), a genome-scale metabolic model of an organism or community that the file does not name. It holds 407 reactions and 333 genes.
The model file names no subsystems; reactions are grouped by the subsystem or pathway that their identifiers have in BiGG, VMH, KEGG or MetaCyc, so a group may be only a fragment of its pathway.

reaction | equation | compartment | EC | gene rule | PMID
PGP160abcpp: Phosphatidylglycerophosphate transport via ABC system (n-C16:0, periplasm) | ATP [cytosol] + H2O [cytosol] + Phosphatidylglycerophosphate (dihexadecanoyl, n-C16:0) [cytosol] -> ADP [cytosol] + H+ [cytosol] + Phosphatidylglycerophosphate (dihexadecanoyl, n-C16:0) [periplasm] + Phosphate [cytosol] | several | - | k141_148_26 | -
PGP161abcpp: Phosphatidylglycerophosphate transport via ABC system (n-C16:1, periplasm) | ATP [cytosol] + H2O [cytosol] + Phosphatidylglycerophosphate (dihexadec-9-enoyl, n-C16:1) [cytosol] -> ADP [cytosol] + H+ [cytosol] + Phosphatidylglycerophosphate (dihexadec-9-enoyl, n-C16:1) [periplasm] + Phosphate [cytosol] | several | - | k141_148_26 | -
PGP180abcpp: Phosphatidylglycerophosphate transport via ABC system (n-C18:0, periplasm) | ATP [cytosol] + H2O [cytosol] + Phosphatidylglycerophosphate (dioctadecanoyl, n-C18:0) [cytosol] -> ADP [cytosol] + H+ [cytosol] + Phosphatidylglycerophosphate (dioctadecanoyl, n-C18:0) [periplasm] + Phosphate [cytosol] | several | - | k141_148_26 | -
PGP181abcpp: Phosphatidylglycerophosphate transport via ABC system (n-C18:1, periplasm) | ATP [cytosol] + H2O [cytosol] + Phosphatidylglycerophosphate (dioctadec-11-enoyl, n-C18:1) [cytosol] -> ADP [cytosol] + H+ [cytosol] + Phosphatidylglycerophosphate (dioctadec-11-enoyl, n-C18:1) [periplasm] + Phosphate [cytosol] | several | - | k141_148_26 | -
PIt7ipp: Phosphate transport in via three Na+ symporter (periplasm) | 3 Sodium [periplasm] + Phosphate [periplasm] -> 3 Sodium [cytosol] + Phosphate [cytosol] | several | - | k141_121_8 | -
PNTOt4pp: Pantothenate sodium symporter (periplasm) | Sodium [periplasm] + (R)-Pantothenate [periplasm] -> Sodium [cytosol] + (R)-Pantothenate [cytosol] | several | - | k141_339_9 | -
PPALtpp: Propanal transport via channel (periplasm) | Propanal [cytosol] <-> Propanal [periplasm] | several | - | - | -
PPAt2pp: H+/Propionate symporter (periplasm) | H+ [periplasm] + Propionate (n-C3:0) [periplasm] -> H+ [cytosol] + Propionate (n-C3:0) [cytosol] | several | - | k141_108_101 | -
PPAt4pp: Na+/Propionate symporter (periplasm) | Sodium [periplasm] + Propionate (n-C3:0) [periplasm] -> Sodium [cytosol] + Propionate (n-C3:0) [cytosol] | several | - | k141_108_101 or k141_158_39 | -
PPPNt2rpp: 3-phenylpropionate transport via proton symport, reversible (periplasm) | H+ [periplasm] + Phenylpropanoate [periplasm] -> H+ [cytosol] + Phenylpropanoate [cytosol] | several | - | k141_10_51 | -
PROGLYabcpp: L-Prolinylglycine (Pro-Gly) transport via ABC system (periplasm) | ATP [cytosol] + H2O [cytosol] + L-Prolinylglycine [periplasm] -> ADP [cytosol] + H+ [cytosol] + Phosphate [cytosol] + L-Prolinylglycine [cytosol] | several | - | k141_254_11 and k141_254_6 and k141_254_7 and k141_254_8 and k141_254_9 | -
PROabcpp: L-proline transport via ABC system (periplasm) | ATP [cytosol] + H2O [cytosol] + L-Proline [periplasm] -> ADP [cytosol] + H+ [cytosol] + Phosphate [cytosol] + L-Proline [cytosol] | several | - | k141_174_22 or (k141_84_10 and k141_84_11) or (k141_174_22 and k141_174_23 and k141_174_24) or (k141_310_10 and k141_310_11 and k141_310_9) or (k141_27_1 and k141_27_2 and k141_27_3 and k141_27_4) | -
PROt2rpp: L-proline reversible transport via proton symport (periplasm) | H+ [periplasm] + L-Proline [periplasm] -> H+ [cytosol] + L-Proline [cytosol] | several | - | k141_108_54 or k141_120_14 | -
PROt4pp: Na+/Proline-L symporter (periplasm) | Sodium [periplasm] + L-Proline [periplasm] -> Sodium [cytosol] + L-Proline [cytosol] | several | - | k141_158_39 | -
PSURItpp: Pseudouridine transport via permease | Pseudouridine [periplasm] -> Pseudouridine [cytosol] | several | - | k141_145_27 | -
PTRCabcpp: Putrescine transport via ABC system (periplasm) | ATP [cytosol] + H2O [cytosol] + Putrescine [periplasm] -> ADP [cytosol] + H+ [cytosol] + Phosphate [cytosol] + Putrescine [cytosol] | several | 3.6.3.31 | k141_242_17 or (k141_101_51 and k141_315_21) or (k141_242_16 and k141_242_17) or (k141_242_16 and k141_242_17 and k141_242_19) or (k141_101_48 and k141_101_49 and k141_101_50 and k141_101_51) or (k141_242_16 and k141_242_17 and k141_242_18 and k141_242_19) or (k141_315_20 and k141_315_21 and k141_315_22 and k141_315_23) | -
PTRCORNt7pp: Putrescine/ornithine antiporter (periplasm) | Ornithine [cytosol] + Putrescine [periplasm] <-> Ornithine [periplasm] + Putrescine [cytosol] | several | - | k141_217_43 | -
ARGORNt7pp: Arginine/ornithine antiporter (periplasm) | L-Arginine [periplasm] + Ornithine [cytosol] <-> L-Arginine [cytosol] + Ornithine [periplasm] | several | - | k141_354_7 | -
ARGAGMt7pp: Arginine/agmatine antiport (periplasm) | Agmatine [cytosol] + L-Arginine [periplasm] <-> Agmatine [periplasm] + L-Arginine [cytosol] | several | - | k141_108_49 | -
ARGt3pp: L-arginine transport out via proton antiport (cytoplasm to periplasm) | L-Arginine [cytosol] + H+ [periplasm] -> L-Arginine [periplasm] + H+ [cytosol] | several | - | k141_132_1 | -
ARGabcpp: L-arginine transport via ABC system (periplasm) | L-Arginine [periplasm] + ATP [cytosol] + H2O [cytosol] -> ADP [cytosol] + L-Arginine [cytosol] + H+ [cytosol] + Phosphate [cytosol] | several | 3.6.3.21 | (k141_27_1 and k141_283_44) or (k141_231_5 and k141_231_6 and k141_231_7) or (k141_231_5 and k141_231_6 and k141_231_7 and k141_231_9) or (k141_27_1 and k141_27_2 and k141_27_3 and k141_27_4) or (k141_315_13 and k141_315_14 and k141_315_15 and k141_315_16) or (k141_315_13 and k141_315_14 and k141_315_15 and k141_315_16 and k141_315_17) | -
ARGt2pp: L lysine transport in via proton symport  periplasm | L-Arginine [periplasm] + H+ [periplasm] -> L-Arginine [cytosol] + H+ [cytosol] | several | - | k141_195_3 | -
ORNabcpp: Ornithine transport via ABC system (periplasm) | ATP [cytosol] + H2O [cytosol] + Ornithine [periplasm] -> ADP [cytosol] + H+ [cytosol] + Ornithine [cytosol] + Phosphate [cytosol] | several | 3.6.3.21 | (k141_231_5 and k141_231_6 and k141_231_7) or (k141_231_5 and k141_231_6 and k141_231_7 and k141_231_9) or (k141_231_5 and k141_231_6 and k141_315_15 and k141_315_17) | -
PTRCt2pp: Putrescine transport in via proton symport | H+ [periplasm] + Putrescine [periplasm] -> H+ [cytosol] + Putrescine [cytosol] | several | - | k141_166_76 or k141_213_14 or k141_217_43 | -
PYDAMtpp: Pyridoxamine import | Pyridoxamine [periplasm] -> Pyridoxamine [cytosol] | several | - | - | -
PYDXNtpp: Pyridoxine import | Pyridoxine [periplasm] -> Pyridoxine [cytosol] | several | - | - | -
PYDXtpp: Pyridoxal import | Pyridoxal [periplasm] -> Pyridoxal [cytosol] | several | - | - | -
PYRt2rpp: Pyruvate reversible transport via proton symport (periplasm) | H+ [periplasm] + Pyruvate [periplasm] -> H+ [cytosol] + Pyruvate [cytosol] | several | - | k141_108_101 | -
PYRt4pp: Pyruvate transport via sodium symport | Sodium [periplasm] + Pyruvate [periplasm] -> Sodium [cytosol] + Pyruvate [cytosol] | several | - | k141_108_101 | -
P_XYLtpp: P methyltoluene passive diffusion | P-methyltoluene [periplasm] -> P-methyltoluene [cytosol] | several | - | - | -
QUINtpp: Quinateproton symport transport | H+ [periplasm] + Quinate [periplasm] -> H+ [cytosol] + Quinate [cytosol] | several | - | k141_214_18 | -
RIBabcpp: D-ribose transport via ABC system (periplasm) | ATP [cytosol] + H2O [cytosol] + D-Ribose [periplasm] -> ADP [cytosol] + H+ [cytosol] + Phosphate [cytosol] + D-Ribose [cytosol] | several | 3.6.3.17 | k141_339_15 or (k141_108_76 and k141_108_77 and k141_108_78) or (k141_10_40 and k141_94_4 and k141_94_5) or (k141_313_21 and k141_313_22 and k141_313_24) or (k141_313_22 and k141_313_23 and k141_313_24) or (k141_94_2 and k141_94_3 and k141_94_4) or (k141_313_21 and k141_313_22 and k141_313_23 and k141_313_24) or (k141_94_2 and k141_94_3 and k141_94_4 and k141_94_5) | -
RMNtpp: L-rhamnose transport via proton symport (periplasm) | H+ [periplasm] + L-Rhamnose [periplasm] -> H+ [cytosol] + L-Rhamnose [cytosol] | several | - | k141_25_66 | -
SALCHS4abcpp: Salmochelin S4 transport via ABC system periplasm | ATP [cytosol] + H2O [cytosol] + Salmochelin-S4 [cytosol] -> ADP [cytosol] + H+ [cytosol] + Phosphate [cytosol] + Salmochelin-S4 [periplasm] | several | - | k141_148_26 or k141_15_8 | -
SKMt2pp: Shikimate transport in via proton symport (periplasm) | H+ [periplasm] + Shikimate [periplasm] -> H+ [cytosol] + Shikimate [cytosol] | several | - | k141_12_2 or k141_15_25 or k141_214_18 | -
SO3abcpp: Sulfite transport via ABC system (periplasm) | ATP [cytosol] + H2O [cytosol] + Sulfite [periplasm] -> ADP [cytosol] + H+ [cytosol] + Phosphate [cytosol] + Sulfite [cytosol] | several | - | k141_25_56 and k141_65_19 and k141_65_20 and k141_65_21 | -
SO4t4pp_1: Sulfate transport via sodium symport | Sodium [periplasm] + Sulfate [periplasm] -> Sodium [cytosol] + Sulfate [cytosol] | several | - | k141_112_16 | -
SULFACabcpp: Sulfoacetate transport via ABC system (periplasm) | ATP [cytosol] + H2O [cytosol] + Sulfoacetate [periplasm] -> ADP [cytosol] + H+ [cytosol] + Phosphate [cytosol] + Sulfoacetate [cytosol] | several | - | k141_148_4 or k141_99_16 or (k141_148_4 and k141_148_7) or (k141_99_16 and k141_99_17) or (k141_148_4 and k141_148_6 and k141_148_7) or (k141_99_15 and k141_99_16 and k141_99_17) | -
TARTt2_3pp: D-tartrate transport via proton symport (3 H) (periplasm) | 3 H+ [periplasm] + D-tartrate [periplasm] -> 3 H+ [cytosol] + D-tartrate [cytosol] | several | - | k141_108_42 | -
TAURabcpp: Taurine transport via ABC system (periplasm) | ATP [cytosol] + H2O [cytosol] + Taurine [periplasm] -> ADP [cytosol] + H+ [cytosol] + Phosphate [cytosol] + Taurine [cytosol] | several | 3.6.3.36 | k141_99_16 or (k141_99_16 and k141_99_17) or (k141_148_4 and k141_148_6 and k141_148_7) or (k141_99_15 and k141_99_16 and k141_99_17) | -
TCYNTtpp: Thiocyanate transport via diffusion  periplasm to periplasm | Thiocyanate [periplasm] <-> Thiocyanate [cytosol] | several | - | none (spontaneous) | -
THMDt2pp: Thymidine transport in via proton symport (periplasm) | H+ [periplasm] + Thymidine [periplasm] -> H+ [cytosol] + Thymidine [cytosol] | several | - | k141_12_6 or k141_95_15 | -
THMabcpp: Thiamine transport via ABC system (periplasm) | ATP [cytosol] + H2O [cytosol] + Thiamin [periplasm] -> ADP [cytosol] + H+ [cytosol] + Phosphate [cytosol] + Thiamin [cytosol] | several | - | k141_336_43 and k141_336_44 and k141_336_45 | -
THYMt4pp: Thymine transport out via proton antiport  periplasm | H+ [periplasm] + Thymine [periplasm] -> H+ [cytosol] + Thymine [cytosol] | several | - | k141_345_4 | -
TNTtpp: Trinitrotoluene transport via diffusion  periplasm to cytosol  irreversible | 2 4 6 Trinitrotoluene [periplasm] -> 2 4 6 Trinitrotoluene [cytosol] | several | - | - | -
TTRCYCt2pp: Tetracycline transport | H+ [periplasm] + Tetracycline [periplasm] -> H+ [cytosol] + Tetracycline [cytosol] | several | - | - | -
URATEtpp: Uric acid transporter | H+ [periplasm] + Urate [periplasm] -> H+ [cytosol] + Urate [cytosol] | several | - | k141_132_38 | -
URAt2pp: Uracil transport in via proton symport (periplasm) | H+ [periplasm] + Uracil [periplasm] -> H+ [cytosol] + Uracil [cytosol] | several | - | k141_158_49 or k141_218_11 or k141_78_16 | -
UREAtpp: Urea transport via facilitate diffusion (periplasm) | Urea [periplasm] <-> Urea [cytosol] | several | - | k141_25_46 | -
URIt2pp: Uridine transport in via proton symport (periplasm) | H+ [periplasm] + Uridine [periplasm] -> H+ [cytosol] + Uridine [cytosol] | several | - | k141_12_6 or k141_95_15 | -
XANt2pp: Xanthine transport in via proton symport (periplasm) | H+ [periplasm] + Xanthine [periplasm] -> H+ [cytosol] + Xanthine [cytosol] | several | - | k141_132_38 or k141_218_11 or k141_78_16 | -
XTSNt2rpp: Xanthosine transport via proton symport (periplasm) | H+ [periplasm] + Xanthosine [periplasm] -> H+ [cytosol] + Xanthosine [cytosol] | several | - | k141_65_3 | -
XYLUt2pp: L-xylulose transport in via proton symport (periplasm) | H+ [periplasm] + L-Xylulose [periplasm] -> H+ [cytosol] + L-Xylulose [cytosol] | several | - | k141_57_12 and k141_57_13 and k141_57_14 | -
XYLabcpp: D-xylose transport via ABC system (periplasm) | ATP [cytosol] + H2O [cytosol] + D-Xylose [periplasm] -> ADP [cytosol] + H+ [cytosol] + Phosphate [cytosol] + D-Xylose [cytosol] | several | - | k141_254_35 and k141_57_3 and k141_94_3 | -
XYLt2pp: D-xylose transport in via proton symport (periplasm) | H+ [periplasm] + D-Xylose [periplasm] -> H+ [cytosol] + D-Xylose [cytosol] | several | - | k141_107_2 or k141_12_30 or k141_332_32 | -
4HBZt3pp: 4-hydroxybenzoate transport out via antiporter | 4-Hydroxybenzoate [cytosol] + H+ [periplasm] -> 4-Hydroxybenzoate [periplasm] + H+ [cytosol] | several | - | k141_339_33 and k141_339_34 | -
UHBZ1t_pp: UHBZ1t LPAREN pp RPAREN | 4-Hydroxybenzoate [periplasm] + H+ [periplasm] -> 4-Hydroxybenzoate [cytosol] + H+ [cytosol] | several | - | k141_267_6 | -
AI2abcpp: Autoinducer-2 ABC transporter | ATP [cytosol] + H2O [cytosol] + (2R,4S)-2-methyl-2,3,3,4-tetrahydroxytetrahydrofuran [periplasm] -> ADP [cytosol] + H+ [cytosol] + (2R,4S)-2-methyl-2,3,3,4-tetrahydroxytetrahydrofuran [cytosol] + Phosphate [cytosol] | several | - | k141_319_4 and k141_319_5 and k141_319_6 and k141_319_7 | -
AI2tpp: Quorum signal AI-2 exporter | (2R,4S)-2-methyl-2,3,3,4-tetrahydroxytetrahydrofuran [cytosol] -> (2R,4S)-2-methyl-2,3,3,4-tetrahydroxytetrahydrofuran [periplasm] | several | - | k141_354_3 | -
ALAabcpp: L-alanine transport via ABC system (periplasm) | L-Alanine [periplasm] + ATP [cytosol] + H2O [cytosol] -> ADP [cytosol] + L-Alanine [cytosol] + H+ [cytosol] + Phosphate [cytosol] | several | - | (k141_310_10 and k141_310_11 and k141_310_9) or (k141_310_10 and k141_310_11 and k141_310_5 and k141_310_8 and k141_310_9) or (k141_310_10 and k141_310_11 and k141_310_7 and k141_310_8 and k141_310_9) | -
ALAtpp: L-alanine export via facilited diffusion | L-Alanine [cytosol] -> L-Alanine [periplasm] | several | - | k141_174_13 | -
ALAt2pp: L-alanine transport in via proton symport (periplasm) | L-Alanine [periplasm] + H+ [periplasm] -> L-Alanine [cytosol] + H+ [cytosol] | several | - | k141_108_34 or k141_109_31 or k141_14_12 | -
ALAt4pp: L-alanine transport in via sodium symport (periplasm) | L-Alanine [periplasm] + Sodium [periplasm] -> L-Alanine [cytosol] + Sodium [cytosol] | several | - | k141_106_3 | -
ARBabcpp: L-arabinose transport via ABC system (periplasm) | L-Arabinose [periplasm] + ATP [cytosol] + H2O [cytosol] -> ADP [cytosol] + L-Arabinose [cytosol] + H+ [cytosol] + Phosphate [cytosol] | several | 3.6.3.17 | k141_283_28 and k141_283_29 and k141_283_30 | -
ARBt3ipp: L-arabinose transport via proton antiport (periplasm) | L-Arabinose [cytosol] + H+ [periplasm] -> L-Arabinose [periplasm] + H+ [cytosol] | several | - | k141_319_19 | -
ARBt2rpp: L-arabinose transport via proton symport (periplasm) | L-Arabinose [periplasm] + H+ [periplasm] -> L-Arabinose [cytosol] + H+ [cytosol] | several | - | k141_332_32 | -
CADVtpp: Lysine/Cadaverine antiporter (periplasm) | 1,5-Diaminopentane [cytosol] + H+ [periplasm] + L-Lysine [periplasm] -> 1,5-Diaminopentane [periplasm] + H+ [cytosol] + L-Lysine [cytosol] | several | - | k141_108_32 | -
LYSt3pp: L-lysine transport out via proton antiport (cytoplasm to periplasm) | H+ [periplasm] + L-Lysine [cytosol] -> H+ [cytosol] + L-Lysine [periplasm] | several | - | k141_132_1 or k141_315_2 | -
LYSabcpp: L-lysine transport via ABC system (periplasm) | ATP [cytosol] + H2O [cytosol] + L-Lysine [periplasm] -> ADP [cytosol] + H+ [cytosol] + L-Lysine [cytosol] + Phosphate [cytosol] | several | 3.6.3.21 | (k141_27_1 and k141_283_44) or (k141_231_5 and k141_231_6 and k141_231_7) or (k141_231_5 and k141_231_6 and k141_231_7 and k141_231_9) or (k141_231_5 and k141_231_6 and k141_315_15 and k141_315_17) or (k141_231_7 and k141_231_9 and k141_27_1 and k141_315_16) | -
LYSt2pp: L-lysine transport in via proton symport (periplasm) | H+ [periplasm] + L-Lysine [periplasm] -> H+ [cytosol] + L-Lysine [cytosol] | several | - | k141_195_3 | -
CD2t4pp: Cadmium (Cd+2) transport out via proton antiport (periplasm) | Cadmium [cytosol] + H+ [periplasm] + Potassium [periplasm] -> Cadmium [periplasm] + H+ [cytosol] + Potassium [cytosol] | several | - | k141_175_84 or k141_275_14 or (k141_25_58 and k141_275_14) | -
NH4t4pp: Ammonium transport out via K+ antiport (periplasm) | Potassium [cytosol] + Ammonium [periplasm] -> Potassium [periplasm] + Ammonium [cytosol] | several | - | k141_157_4 | -
COBALTt4pp: Cobalt transport out via proton antiporter (periplasm) | Co2+ [cytosol] + H+ [periplasm] + Potassium [periplasm] -> Co2+ [periplasm] + H+ [cytosol] + Potassium [cytosol] | several | - | k141_175_84 or k141_275_14 or (k141_25_58 and k141_275_14) | -
FE2t4pp: Iron(II) transport out via antiport (periplasm) | Fe2+ [cytosol] + H+ [periplasm] + Potassium [periplasm] -> Fe2+ [periplasm] + H+ [cytosol] + Potassium [cytosol] | several | - | k141_275_14 or (k141_25_58 and k141_275_14) | -
FE2Gabcpp: Iron (II) transport via ABC system (GTP) (periplasm) | Fe2+ [periplasm] + GTP [cytosol] + H2O [cytosol] -> Fe2+ [cytosol] + GDP [cytosol] + H+ [cytosol] + Phosphate [cytosol] | several | - | k141_310_56 | -
HKtpp: H+/K+ gastric/non-gastric P-ATPase and ABC ATPase (periplasm) | ATP [cytosol] + H2O [cytosol] + Potassium [periplasm] -> ADP [cytosol] + H+ [periplasm] + Potassium [cytosol] + Phosphate [cytosol] | several | 3.6.3.10, 3.6.3.12 | k141_217_48 and k141_217_49 and k141_217_50 | -
NI2t4pp: Nickel transport out via antiport (periplasm) | H+ [periplasm] + Potassium [periplasm] + Nickel [cytosol] -> H+ [cytosol] + Potassium [cytosol] + Nickel [periplasm] | several | - | k141_175_84 or k141_275_14 or (k141_25_58 and k141_275_14) | -
ZN2t4pp: Zinc transport out via antiport (periplasm) | H+ [periplasm] + Potassium [periplasm] + Zinc [cytosol] -> H+ [cytosol] + Potassium [cytosol] + Zinc [periplasm] | several | - | k141_175_84 or k141_275_14 or (k141_25_58 and k141_275_14) | -
CRNDabcpp: D-carnitine transport via ABC system (periplasm) | ATP [cytosol] + D-Carnitine [periplasm] + H2O [cytosol] -> ADP [cytosol] + D-Carnitine [cytosol] + H+ [cytosol] + Phosphate [cytosol] | several | - | k141_174_22 and k141_174_23 and k141_174_24 | -
CRNt8pp: L-carnitine/D-carnitine antiporter (periplasm) | D-Carnitine [cytosol] + L-Carnitine [periplasm] -> D-Carnitine [periplasm] + L-Carnitine [cytosol] | several | - | k141_290_24 | -
CRNDt2rpp: D-carnitine outward transport (H+ antiport) | D-Carnitine [periplasm] + H+ [periplasm] -> D-Carnitine [cytosol] + H+ [cytosol] | several | - | k141_108_54 | -
CRO4abcpp: Chromate transport via ABC system (periplasm) | ATP [cytosol] + Chromate [periplasm] + H2O [cytosol] -> ADP [cytosol] + Chromate [cytosol] + H+ [cytosol] + Phosphate [cytosol] | several | - | k141_25_56 and k141_65_19 and k141_65_20 and k141_65_21 | -
CRO4t3pp: Chromate transport out via proton antiport (cytoplasm to periplasm) | Chromate [cytosol] + H+ [periplasm] -> Chromate [periplasm] + H+ [cytosol] | several | - | - | -
CYSIabcpp: L cystine uptake via ABC system periplasm | ATP [cytosol] + L Cystine [periplasm] + H2O [cytosol] -> ADP [cytosol] + L Cystine [cytosol] + H+ [cytosol] + Phosphate [cytosol] | several | 3.6.3.21 | - | -
CYSItpp: Cystine efflux transport | L Cystine [cytosol] -> L Cystine [periplasm] | several | - | k141_25_26 | -
CYSabc2pp: L-cysteine export via ABC system (cytoplasm to periplasm) | ATP [cytosol] + L-Cysteine [cytosol] + H2O [cytosol] -> ADP [cytosol] + L-Cysteine [periplasm] + H+ [cytosol] + Phosphate [cytosol] | several | 3.6.3.21 | k141_309_11 and k141_309_12 | -
CYSabcpp: L-cysteine uptake via ABC system (periplasm) | ATP [cytosol] + L-Cysteine [periplasm] + H2O [cytosol] -> ADP [cytosol] + L-Cysteine [cytosol] + H+ [cytosol] + Phosphate [cytosol] | several | 3.6.3.21 | k141_283_43 and k141_283_44 and k141_283_46 | -
CYStpp: L-cysteine export via facilitated transport | L-Cysteine [cytosol] -> L-Cysteine [periplasm] | several | - | k141_10_7 or k141_319_30 | -
DARBabcpp: D-arabinose transport via ABC system (periplasm) | D Arabinose [periplasm] + ATP [cytosol] + H2O [cytosol] -> ADP [cytosol] + D Arabinose [cytosol] + H+ [cytosol] + Phosphate [cytosol] | several | - | k141_283_28 and k141_283_29 and k141_283_30 | -
DARBt3ipp: D-arabinose transport via proton antiport (periplasm) | D Arabinose [cytosol] + H+ [periplasm] -> D Arabinose [periplasm] + H+ [cytosol] | several | - | k141_319_19 | -
DARBt2rpp: D-arabinose transport via proton symport (periplasm) | D Arabinose [periplasm] + H+ [periplasm] -> D Arabinose [cytosol] + H+ [cytosol] | several | - | k141_332_32 | -
FORt2pp: Formate transport via proton symport (uptake only, periplasm) | Formate [periplasm] + H+ [periplasm] -> Formate [cytosol] + H+ [cytosol] | several | - | k141_42_5 or k141_67_13 or k141_78_11 | -
FORtppi: Formate transport via diffusion (cytoplasm to periplasm) | Formate [cytosol] -> Formate [periplasm] | several | - | k141_42_5 or k141_78_11 | -
OXFOt4pp: Oxalate:Formate antiporter (periplasm) | Formate [cytosol] + Oxalate [periplasm] <-> Formate [periplasm] + Oxalate [cytosol] | several | - | k141_254_13 | -
GLYt2pp: Glycine transport in via proton symport (periplasm) | Glycine [periplasm] + H+ [periplasm] -> Glycine [cytosol] + H+ [cytosol] | several | - | k141_109_31 or k141_14_12 or k141_38_56 | -
GLYtpp: Glycine transport via facillitated diffusion | Glycine [cytosol] <-> Glycine [periplasm] | several | - | k141_25_46 | -
GLYt4pp: Glycine transport in via sodium symport (periplasm) | Glycine [periplasm] + Sodium [periplasm] -> Glycine [cytosol] + Sodium [cytosol] | several | - | k141_106_3 | -
GSNt2pp: Guanosine transport in via proton symport (periplasm) | Guanosine [periplasm] + H+ [periplasm] -> Guanosine [cytosol] + H+ [cytosol] | several | - | k141_12_6 | -
GSNt3pp: Guanosine transport out via proton antiport (periplasm) | Guanosine [cytosol] + H+ [periplasm] -> Guanosine [periplasm] + H+ [cytosol] | several | - | k141_107_15 | -
GTHRDabc2pp: Glutathione export via ABC system (cytoplasm to periplasm) | ATP [cytosol] + Reduced glutathione [cytosol] + H2O [cytosol] -> ADP [cytosol] + Reduced glutathione [periplasm] + H+ [cytosol] + Phosphate [cytosol] | several | - | k141_157_2 or (k141_309_11 and k141_309_12) | -
GTHRDabcpp: Reduced glutathione via ABC system (periplasm) | ATP [cytosol] + Reduced glutathione [periplasm] + H2O [cytosol] -> ADP [cytosol] + Reduced glutathione [cytosol] + H+ [cytosol] + Phosphate [cytosol] | several | - | k141_175_2 and k141_175_3 and k141_175_4 and k141_222_1 | -
ILEabcpp: L-isoleucine transport via ABC system (periplasm) | ATP [cytosol] + H2O [cytosol] + L-Isoleucine [periplasm] -> ADP [cytosol] + H+ [cytosol] + L-Isoleucine [cytosol] + Phosphate [cytosol] | several | - | (k141_27_1 and k141_27_2 and k141_27_3 and k141_27_4) or (k141_310_10 and k141_310_11 and k141_310_5 and k141_310_9) or (k141_310_10 and k141_310_11 and k141_310_5 and k141_310_8 and k141_310_9) or (k141_310_10 and k141_310_11 and k141_310_7 and k141_310_8 and k141_310_9) | -
ILEt3pp: L-isoleucine transport out via proton antiport (periplasm) | H+ [periplasm] + L-Isoleucine [cytosol] -> H+ [cytosol] + L-Isoleucine [periplasm] | several | - | k141_108_24 | -
ILEt2rpp: L-isoleucine reversible transport via proton symport (periplasm) | H+ [periplasm] + L-Isoleucine [periplasm] -> H+ [cytosol] + L-Isoleucine [cytosol] | several | - | k141_120_15 | -
INSt2pp: Inosine transport in via proton symport (periplasm) | H+ [periplasm] + Inosine [periplasm] -> H+ [cytosol] + Inosine [cytosol] | several | - | k141_12_6 or k141_65_3 or k141_95_15 | -
INSt3pp: Inosine transport out via proton antiport (perisplasm) | H+ [periplasm] + Inosine [cytosol] -> H+ [cytosol] + Inosine [periplasm] | several | - | k141_107_15 | -
LCTSt3ipp: Lactose transport via proton aniport (periplasm) | H+ [periplasm] + Lactose [cytosol] -> H+ [cytosol] + Lactose [periplasm] | several | - | k141_145_21 or k141_319_19 | -
LCTStpp: Lactose transport via proton symport (periplasm) | H+ [periplasm] + Lactose [periplasm] -> H+ [cytosol] + Lactose [cytosol] | several | - | k141_35_5 | -
LEUabcpp: L-leucine transport via ABC system (periplasm) | ATP [cytosol] + H2O [cytosol] + L-Leucine [periplasm] -> ADP [cytosol] + H+ [cytosol] + L-Leucine [cytosol] + Phosphate [cytosol] | several | - | (k141_310_10 and k141_310_11 and k141_310_9) or (k141_27_1 and k141_27_2 and k141_27_3 and k141_27_4) or (k141_310_10 and k141_310_11 and k141_310_5 and k141_310_9) or (k141_310_10 and k141_310_11 and k141_310_8 and k141_310_9) or (k141_310_10 and k141_310_11 and k141_310_5 and k141_310_8 and k141_310_9) or (k141_310_10 and k141_310_11 and k141_310_7 and k141_310_8 and k141_310_9) | -
LEUt3pp: L-leucine transport out via proton antiport (periplasm) | H+ [periplasm] + L-Leucine [cytosol] -> H+ [cytosol] + L-Leucine [periplasm] | several | - | k141_108_24 or k141_38_53 | -
LEUt2rpp: L-leucine reversible transport via proton symport (periplasm) | H+ [periplasm] + L-Leucine [periplasm] -> H+ [cytosol] + L-Leucine [cytosol] | several | - | k141_120_15 | -
MELIBt2pp: Melibiose transport in via symport (periplasm) | H+ [periplasm] + Melibiose [periplasm] -> H+ [cytosol] + Melibiose [cytosol] | several | - | k141_107_2 or k141_227_1 or k141_35_5 | -
MELIBt3ipp: Melibiose transport in via antiport (periplasm) | H+ [periplasm] + Melibiose [cytosol] -> H+ [cytosol] + Melibiose [periplasm] | several | - | k141_319_19 | -
METabcpp: L-methionine transport via ABC system (periplasm) | ATP [cytosol] + H2O [cytosol] + L-Methionine [periplasm] -> ADP [cytosol] + H+ [cytosol] + L-Methionine [cytosol] + Phosphate [cytosol] | several | - | (k141_137_14 and k141_137_15) or (k141_137_13 and k141_137_14 and k141_137_15) or (k141_27_1 and k141_27_2 and k141_27_3 and k141_27_4) | -
METt3pp: L-methionine tranport out via proton antiport (periplasm) | H+ [periplasm] + L-Methionine [cytosol] -> H+ [cytosol] + L-Methionine [periplasm] | several | - | k141_108_24 or k141_38_53 | -
MN2tipp: Manganese transport in via permease (no H+) | Manganese [cytosol] -> Manganese [periplasm] | several | - | k141_38_76 | -
MNt2pp: Manganese (Mn+2) transport in via proton symport (periplasm) | H+ [periplasm] + Manganese [periplasm] -> H+ [cytosol] + Manganese [cytosol] | several | - | k141_95_13 or (k141_200_3 and k141_200_4 and k141_200_5) | -
PHEME2abcpp: Protoheme transport via ABC system  periplasm to cytosol | ATP [cytosol] + H2O [cytosol] + Protoheme [periplasm] -> ADP [cytosol] + H+ [cytosol] + Protoheme [cytosol] + Phosphate [cytosol] | several | - | k141_298_3 and k141_342_10 and k141_342_11 and k141_342_6 | -
PHEMEabcpp: Protoheme transport via ABC system (periplasm) | ATP [cytosol] + H2O [cytosol] + Protoheme [cytosol] -> ADP [cytosol] + H+ [cytosol] + Protoheme [periplasm] + Phosphate [cytosol] | several | 3.6.3.41 | (k141_197_10 and k141_197_8 and k141_197_9) or (k141_197_10 and k141_197_6 and k141_197_7 and k141_197_8 and k141_197_9) | -
PHEt2rpp: L-phenylalanine reversible transport via proton symport (periplasm) | H+ [periplasm] + L-Phenylalanine [periplasm] -> H+ [cytosol] + L-Phenylalanine [cytosol] | several | - | k141_224_50 or k141_259_2 or k141_275_15 or k141_336_2 | -
PHEtipp: L-phenylalanine transport out (periplasm) | L-Phenylalanine [cytosol] -> L-Phenylalanine [periplasm] | several | - | k141_259_2 | -
SERt2rpp: L-serine reversible transport via proton symport (periplasm) | H+ [periplasm] + L-Serine [periplasm] -> H+ [cytosol] + L-Serine [cytosol] | several | - | k141_193_21 or k141_332_80 | -
SERtpp: L-serine export via facilitated transport | L-Serine [cytosol] -> L-Serine [periplasm] | several | - | k141_319_30 | -
SERt4pp: L-serine via sodium symport (periplasm) | Sodium [periplasm] + L-Serine [periplasm] -> Sodium [cytosol] + L-Serine [cytosol] | several | - | k141_334_9 | -
SPMDabcpp: Spermidine transport via ABC system (periplasm) | ATP [cytosol] + H2O [cytosol] + Spermidine [periplasm] -> ADP [cytosol] + H+ [cytosol] + Phosphate [cytosol] + Spermidine [cytosol] | several | 3.6.3.31 | (k141_101_51 and k141_315_21) or (k141_242_16 and k141_242_17) or (k141_242_16 and k141_242_17 and k141_242_19) or (k141_101_48 and k141_101_49 and k141_101_50 and k141_101_51) or (k141_242_16 and k141_242_17 and k141_242_18 and k141_242_19) | -
SPMDt3pp: Spermidine transport out via proton antiport (periplasm) | H+ [periplasm] + Spermidine [cytosol] -> H+ [cytosol] + Spermidine [periplasm] | several | - | k141_354_1 and k141_354_2 | -
THRabcpp: L-threonine transport via ABC system (periplasm) | ATP [cytosol] + H2O [cytosol] + L-Threonine [periplasm] -> ADP [cytosol] + H+ [cytosol] + Phosphate [cytosol] + L-Threonine [cytosol] | several | - | (k141_310_10 and k141_310_11 and k141_310_5 and k141_310_8 and k141_310_9) or (k141_310_10 and k141_310_11 and k141_310_7 and k141_310_8 and k141_310_9) | -
THRt2pp: L-threonine efflux transport via proton antiport (periplasm) | H+ [periplasm] + L-Threonine [cytosol] -> H+ [cytosol] + L-Threonine [periplasm] | several | - | k141_109_55 or k141_175_23 | -
THRt2rpp: L-threonine reversible transport via proton symport (periplasm) | H+ [periplasm] + L-Threonine [periplasm] -> H+ [cytosol] + L-Threonine [cytosol] | several | - | k141_193_21 | -
THRt4pp: L-threonine  via sodium symport (periplasm) | Sodium [periplasm] + L-Threonine [periplasm] -> Sodium [cytosol] + L-Threonine [cytosol] | several | - | k141_334_9 | -
TRPt2rpp: L-tryptophan reversible transport via proton symport (periplasm) | H+ [periplasm] + L-Tryptophan [periplasm] -> H+ [cytosol] + L-Tryptophan [cytosol] | several | - | k141_117_11 or k141_192_38 or k141_224_50 or k141_259_2 or k141_336_2 | -
TRPtipp: L-tryptophan transport out (periplasm) | L-Tryptophan [cytosol] -> L-Tryptophan [periplasm] | several | - | k141_259_2 | -
TYRt2rpp: L-tyrosine reversible transport via proton symport (periplasm) | H+ [periplasm] + L-Tyrosine [periplasm] -> H+ [cytosol] + L-Tyrosine [cytosol] | several | - | k141_224_50 or k141_259_2 or k141_275_15 or k141_283_36 or k141_336_2 | -
TYRtipp: L-tyrosine transport out (periplasm) | L-Tyrosine [cytosol] -> L-Tyrosine [periplasm] | several | - | k141_259_2 | -
VALabcpp: L-valine transport via ABC system (periplasm) | ATP [cytosol] + H2O [cytosol] + L-Valine [periplasm] -> ADP [cytosol] + H+ [cytosol] + Phosphate [cytosol] + L-Valine [cytosol] | several | - | (k141_27_1 and k141_27_2 and k141_27_3 and k141_27_4) or (k141_310_10 and k141_310_11 and k141_310_5 and k141_310_9) or (k141_310_10 and k141_310_11 and k141_310_5 and k141_310_8 and k141_310_9) or (k141_310_10 and k141_310_11 and k141_310_7 and k141_310_8 and k141_310_9) | -
VALt3pp: L-valine transport out via proton antiport (periplasm) | H+ [periplasm] + L-Valine [cytosol] -> H+ [cytosol] + L-Valine [periplasm] | several | - | k141_108_24 or (k141_174_26 and k141_174_27) | -
VALt2rpp: L-valine reversible transport via proton symport (periplasm) | H+ [periplasm] + L-Valine [periplasm] -> H+ [cytosol] + L-Valine [cytosol] | several | - | k141_120_15 or (k141_174_26 and k141_174_27) | -